Cyanoamino acid metabolism in Azoarcus sp. (strain BH72)
Subsystem of Path2Models BMID000000140289, a genome-scale metabolic model of Azoarcus sp. (strain BH72). It holds 8 reactions and 16 genes.
The model assigns no subsystems; reactions are grouped by the KEGG pathway of their KEGG reaction, so a group may be only a fragment of its pathway. Arrows are two-way because the pipeline did not curate directions.

reaction | equation | compartment | EC | gene rule | PMID
5,10-Methylenetetrahydrofolate:glycine hydroxymethyltransferase | (6R)-5,10-methylenetetrahydrofolate + H2O + glycine <-> L-serine + (6S)-5,6,7,8-tetrahydrofolate | intracellular | 2.1.2.1 | azo2801 or azo1287 or MetaCyc_GCO7_3046_MONOMER | -
alpha-Aminopropiononitrile aminohydrolase | H(+) + 2 H2O + alpha-aminopropionitrile <-> NH4(+) + alanine | intracellular | 3.5.5.1 | azo1295 | -
L-Asparagine amidohydrolase | NH4(+) + L-aspartate(1-) <-> L-asparagine zwitterion + H2O | intracellular | 3.5.1.1, 3.5.1.38, 3.5.5.4 | azo0436 or azo0438 or azo3247 or azo3271 or azo3273 or MetaCyc_GCO7_682_MONOMER or MetaCyc_GCO7_684_MONOMER | -
L-aspartate:ammonia ligase (AMP-forming) | H(+) + diphosphate(3-) + AMP + L-asparagine zwitterion <-> NH4(+) + ATP + L-aspartate(1-) | intracellular | 6.3.1.1, 6.3.5.4 | azo0436 or azo0438 or azo3247 or azo3271 or azo3273 or MetaCyc_GCO7_3492_MONOMER or MetaCyc_GCO7_3516_MONOMER or MetaCyc_GCO7_3518_MONOMER | -
gamma-Amino-gamma-cyanobutanoate aminohydrolase | 2 H2O + gamma-Amino-gamma-cyanobutanoate <-> NH4(+) + glutamate(1-) | intracellular | 3.5.5.1 | azo1295 | -
(5-Glutamyl)-peptide:amino-acid 5-glutamyltransferase | H2O + gamma-Glutamyl-beta-cyanoalanine <-> H(+) + 3-cyano-L-alaninate + L-glutamate | intracellular | 2.3.2.2 | azo1475 | -
gamma-Glutamyl-beta-aminopropiononitrile amidohydrolase | H2O + gamma-glutamyl-beta-aminopropiononitrile <-> β-aminopropionitrile + L-glutamate | intracellular | 2.3.2.2 | azo1475 | -
Acetone-cyanohydrin acetone-lyase (cyanide-forming) | 2-hydroxy-2-methylpropanenitrile <-> hydrogen cyanide + acetone | intracellular | 4.1.2.37, 4.1.2.46 | MetaCyc_GCO7_736_MONOMER | -

Genes: azo0436, azo0438, azo3247, azo3271, azo3273, MetaCyc_GCO7_682_MONOMER, MetaCyc_GCO7_684_MONOMER, azo2801, azo1287, MetaCyc_GCO7_3046_MONOMER, azo1295, azo1475, MetaCyc_GCO7_3492_MONOMER, MetaCyc_GCO7_3516_MONOMER, MetaCyc_GCO7_3518_MONOMER, MetaCyc_GCO7_736_MONOMER